cleanWorkspace (franciscozorrilla/Chalmers-iGEM2018): Pentose phosphate pathway
Organism: an organism or community that the file does not name
20 reactions and 27 genes.

- D-fructose 1-phosphate <=> D-glyceraldehyde + dihydroxyacetone phosphate in the system. D-fructose 1-phosphate D-glyceraldehyde-3-phosphate-lyase (EC 4.1.2.13), encoded by KQC42685.1. Included by getModelFromHomology
- D-fructose 1,6-bisphosphate <=> dihydroxyacetone phosphate + glyceraldehyde 3-phosphate in the system. fructose-bisphosphate aldolase (EC 4.1.2.13), encoded by KQC42685.1. Included by getModelFromHomology
- sedoheptulose 1,7-bisphosphate <=> D-erythrose 4-phosphate + dihydroxyacetone phosphate in the system. sedoheptulose 1,7-bisphosphate D-glyceraldehyde-3-phosphate-lyase (EC 4.1.2.13), encoded by KQC42685.1. Included by getModelFromHomology
- glyceraldehyde 3-phosphate + sedoheptulose 7-phosphate <=> D-erythrose 4-phosphate + D-fructose 6-phosphate in the system. transaldolase (EC 2.2.1.2), encoded by KQC42432.1 or KQC43839.1. Included by getModelFromHomology
- D-erythrose 4-phosphate + D-xylulose 5-phosphate <=> D-fructose 6-phosphate + glyceraldehyde 3-phosphate in the system. transketolase 2 (EC 2.2.1.1), encoded by KQC40682.1 or KQC45526.1. Included by getModelFromHomology
- D-glucose 6-phosphate <=> D-fructose 6-phosphate in the system. glucose-6-phosphate isomerase (EC 5.3.1.9), encoded by KQC45597.1. Included by getModelFromHomology
- ATP + D-fructose 6-phosphate => ADP + D-fructose 1,6-bisphosphate + H+ in the system. phosphofructokinase (EC 2.7.1.11), encoded by (KQC43665.1 and KQC41955.1) or KQC41955.1 or KQC43665.1. Included by getModelFromHomology
- D-fructose 1,6-bisphosphate + water => D-fructose 6-phosphate + phosphate in the system. fructose-bisphosphatase (EC 3.1.3.11), encoded by KQC42453.1. Included by getModelFromHomology
- D-xylulose 5-phosphate + ribose-5-phosphate <=> glyceraldehyde 3-phosphate + sedoheptulose 7-phosphate in the system. transketolase 1 (EC 2.2.1.1), encoded by KQC40682.1 or KQC45526.1. Included by getModelFromHomology
- ATP + sedoheptulose 7-phosphate => ADP + H+ + sedoheptulose 1,7-bisphosphate in the system. phosphofructokinase (s7p) (EC 2.7.1.11), encoded by (KQC43665.1 and KQC41955.1) or KQC41955.1 or KQC43665.1. Included by getModelFromHomology
- 2-deoxy-D-ribose + ATP => 2-deoxy-D-ribose 5-phosphate + ADP + H+ in the system. deoxyribokinase (EC 2.7.1.15), encoded by KQC45239.1. Included by getModelFromHomology
- D-glucose 6-phosphate + NADP(+) => 6-O-phosphono-D-glucono-1,5-lactone + H+ + NADPH in the system. glucose 6-phosphate dehydrogenase (EC 1.1.1.49), encoded by KQC41560.1. Included by getModelFromHomology
- 6-O-phosphono-D-glucono-1,5-lactone + water => 6-phospho-D-gluconate + H+ in the system. 6-phosphogluconolactonase (EC 3.1.1.31), encoded by KQC41320.1 or KQC43414.1 or KQC43658.1 or KQC45213.1. Included by getModelFromHomology
- 6-phospho-D-gluconate + NADP(+) => carbon dioxide + D-ribulose 5-phosphate + NADPH in the system. phosphogluconate dehydrogenase (EC 1.1.1.44), encoded by KQC43395.1 or KQC43650.1. Included by getModelFromHomology
- D-ribulose 5-phosphate <=> ribose-5-phosphate in the system. ribose-5-phosphate isomerase (EC 5.3.1.6), encoded by KQC41057.1. Included by getModelFromHomology
- alpha-D-ribose 1-phosphate(2-) <=> ribose-5-phosphate in the system. phosphopentomutase (EC 5.4.2.2, 5.4.2.7), encoded by KQC41859.1 or KQC42024.1 or KQC42744.1. Included by getModelFromHomology
- ATP + ribose-5-phosphate => AMP + H+ + PRPP in the system. phosphoribosylpyrophosphate synthetase (EC 2.7.6.1), encoded by (KQC45358.1 and KQC41193.1) or KQC41193.1 or KQC42789.1 or KQC43583.1 or KQC44414.1 or KQC45358.1. Included by getModelFromHomology
- D-ribulose 5-phosphate <=> D-xylulose 5-phosphate in the system. ribulose 5-phosphate 3-epimerase (EC 5.1.3.1), encoded by KQC43079.1. Included by getModelFromHomology
- D-glucose 6-phosphate <=> D-glucose 1-phosphate in the system. phosphoglucomutase (EC 5.4.2.2), encoded by KQC41859.1 or KQC42744.1. Included by getModelFromHomology
- ATP + D-ribose => ADP + H+ + ribose-5-phosphate in the system. ribokinase (EC 2.7.1.15), encoded by KQC45239.1. Included by getModelFromHomology

Genes: KQC41320.1, KQC43414.1, KQC43658.1, KQC45213.1, KQC42685.1, KQC45239.1, KQC42453.1, KQC41560.1, KQC45597.1, KQC43665.1, KQC41955.1, KQC41859.1, KQC42744.1, KQC43395.1, KQC43650.1, KQC42024.1, KQC45358.1, KQC41193.1, KQC42789.1, KQC43583.1, KQC44414.1, KQC41057.1, KQC43079.1, KQC42432.1, KQC43839.1, KQC40682.1, KQC45526.1